# Sulfur metabolism - Methanosarcina mazei S-6
KEGG pathway mmj00920
Organism: Methanosarcina mazei S-6 (Prokaryotes > Archaea > Methanobacteriota > Methanosarcina)
Projected from a reference pathway through KEGG orthologs, so not all of it need apply to this organism.
Class: Metabolism > Energy metabolism

## Reactions
* 3'-Phosphoadenylyl sulfate => Sulfite. Thioredoxin + 3'-Phosphoadenylyl sulfate <=> Thioredoxin disulfide + Sulfite + Adenosine 3',5'-bisphosphate (R02021, EC 1.8.4.8). Catalysed by phosphoadenosine phosphosulfate reductase: MSMAS_0422, MSMAS_1384.
* L-Serine => O-Acetyl-L-serine. L-Serine + Acetyl-CoA <=> O-Acetyl-L-serine + CoA (R00586, EC 2.3.1.30). Catalysed by serine O-acetyltransferase: MSMAS_1417, MSMAS_1770.
* Methanethiol => 2-(Methylthio)ethanesulfonate. Methanethiol + Coenzyme M <=> 2-(Methylthio)ethanesulfonate + Hydrogen sulfide (R09997, EC 2.1.1.251). Catalysed by methylthiol:coenzyme M methyltransferase: MSMAS_2273; methylated-thiol--corrinoid protein: MSMAS_2272.

## Other genes on the map
* MSMAS_3300: ABC-type nitrate/sulfonate/bicarbonate transport systems, periplasmic component [K15553]
* MSMAS_3301: ABC-type nitrate/sulfonate/bicarbonate transport system, permease component [K15554]
* MSMAS_3302: ABC-type nitrate/sulfonate/bicarbonate transport system, ATPase component [K15555; EC 7.6.2.14]
